One subsystem of The Consensus Genome-Scale Metabolic Model of Yeast (hongzhonglu/digital_cell_course), a genome-scale metabolic model of Saccharomyces cerevisiae S288C: 11 reactions and 7 genes.

reaction | equation | compartment | EC | gene rule | PMID
thiamin diphosphatase | 2 H2O + TDP -> H+ + 2 phosphate + thiamine | extracellular | 3.1.3.2 | PHO3 | -
thiamin phosphatase | H2O + TMP -> phosphate + thiamine | extracellular | 3.1.3.2 | PHO3 | -
4-amino-5-hydroxymethyl-2-methylpyrimidine synthetase | 5'-phosphoribosyl-5-aminoimidazole -> 4-amino-5-hydroxymethyl-2-methylpyrimidine + glycolaldehyde + H+ + phosphate | cytoplasm | - | THI5 | -
hydroxymethylpyrimidine kinase (ATP) | 4-amino-5-hydroxymethyl-2-methylpyrimidine + ATP -> 4-amino-2-methyl-5-phosphomethylpyrimidine + ADP + H+ | cytoplasm | 2.7.1.49, 2.7.4.7 | THI20 or THI21 or THI22 | -
phosphomethylpyrimidine kinase | 4-amino-2-methyl-5-phosphomethylpyrimidine + ATP -> 4-amino-2-methyl-5-diphosphomethylpyrimidine + ADP | cytoplasm | 2.7.1.49, 2.7.4.7 | THI20 or THI21 or THI22 | 10383756
thiamine-phosphate diphosphorylase | 4-amino-2-methyl-5-diphosphomethylpyrimidine + 4-methyl-5-(2-phosphonooxyethyl)thiazole + H+ -> diphosphate + TMP | cytoplasm | 2.5.1.3, 2.7.1.50 | THI6 | -
thiamine-phosphate kinase | ATP + TMP -> ADP + TDP | cytoplasm | - | - | -
thiaminase | H2O + thiamine -> 4-amino-5-hydroxymethyl-2-methylpyrimidine + 5-(2-hydroxyethyl)-4-methylthiazole + H+ | cytoplasm | - | - | -
thiazole phosphate synthesis (ribose 5-phosphate) | H+ + L-cysteine + L-glycine + O-acetyl-L-homoserine + ribose-5-phosphate -> 4-methyl-5-(2-phosphonooxyethyl)thiazole + acetate + ammonium + CO2 + gamma-aminobutyrate + 3 H2O + pyruvate | cytoplasm | - | - | -
thiazole phosphate synthesis (xylulose 5-phosphate) | D-xylulose 5-phosphate + H+ + L-cysteine + L-glycine + O-acetyl-L-homoserine -> 4-methyl-5-(2-phosphonooxyethyl)thiazole + acetate + ammonium + CO2 + gamma-aminobutyrate + 3 H2O + pyruvate | cytoplasm | - | - | -
farnesyl diphosphatase | farnesyl diphosphate + H2O -> diphosphate + farnesol | cytoplasm | 3.1.7.6 | PHO8 | -

Subsystem: Thiamine metabolism